# Metabolic pathways - Shinella sp. HZN7 (part 8 of 9)
KEGG pathway shz01100
Organism: Shinella sp. HZN7 (Prokaryotes > Bacteria > Alphaproteobacteria > Shinella)
Genes are placed on KEGG's reference pathway by orthology. The organism may not use every step.

Further reactions
  O-Succinyl-L-homoserine <=> L-Homocysteine. O-Succinyl-L-homoserine + Hydrogen sulfide <=> L-Homocysteine + Succinate (R01288, EC 2.5.1.48, 2.5.1.-). Catalysed by cystathionine gamma-synthase: shn_21295; O-succinylhomoserine sulfhydrylase: shn_00580.
  Indole-3-acetaldehyde <=> Indole-3-acetate. Indole-3-acetaldehyde + NAD+ + H2O <=> Indole-3-acetate + NADH + H+ (R02678, EC 1.2.1.3). Catalysed by aldehyde dehydrogenase (NAD+): shn_17265.
  (Indol-3-yl)acetamide <=> Indole-3-acetate. (Indol-3-yl)acetamide + H2O <=> Indole-3-acetate + Ammonia (R03096, EC 3.5.1.4). Catalysed by amidase: amiE, shn_11170, shn_26220.
  (Indol-3-yl)acetamide <=> 3-Indoleacetonitrile. (Indol-3-yl)acetamide <=> 3-Indoleacetonitrile + H2O (R04020, EC 4.2.1.84). Catalysed by nitrile hydratase subunit alpha: shn_11025; nitrile hydratase subunit beta: shn_11020.
  Phenylacetyl-CoA <=> Phenylacetic acid. Phenylacetyl-CoA + H2O <=> Phenylacetic acid + CoA (R09840, EC 3.1.2.-). Catalysed by acyl-CoA thioesterase: shn_16040.
  3-Oxoadipyl-CoA <=> 3-Oxoadipate. Succinyl-CoA + 3-Oxoadipate <=> Succinate + 3-Oxoadipyl-CoA (R02990, EC 2.8.3.6). Catalysed by 3-oxoadipate CoA-transferase, alpha subunit: shn_21620; 3-oxoadipate CoA-transferase, beta subunit: shn_21615.
  3-Oxoadipate <=> 2-Maleylacetate. 3-Oxoadipate + NAD+ <=> 2-Maleylacetate + NADH + H+ (R02988, EC 1.3.1.32). Catalysed by maleylacetate reductase: shn_17055.
  3-Oxoadipate <=> 2-Maleylacetate. 3-Oxoadipate + NADP+ <=> 2-Maleylacetate + NADPH + H+ (R02989, EC 1.3.1.32). Catalysed by maleylacetate reductase: shn_17055.
  Formylanthranilate <=> Anthranilate. Formylanthranilate + H2O <=> Formate + Anthranilate (R00988, EC 3.5.1.9). Catalysed by arylformamidase: shn_16205.
  3-Hydroxyanthranilate <=> Cinnavalininate. 2 3-Hydroxyanthranilate + 4 Oxygen <=> Cinnavalininate + 2 Superoxide + 2 Hydrogen peroxide + 2 H+ (R02670, EC 1.11.1.21, 1.11.1.6). Catalysed by catalase: shn_29940; catalase-peroxidase: shn_10685.
  Nicotinate D-ribonucleotide <=> Nicotinate. Nicotinate D-ribonucleotide + Diphosphate + ADP + Orthophosphate <=> Nicotinate + 5-Phospho-alpha-D-ribose 1-diphosphate + ATP + H2O + H+ (R01724, EC 6.3.4.21). Catalysed by nicotinate phosphoribosyltransferase: shn_25020.
  Nicotinate D-ribonucleotide <=> Deamino-NAD+. Deamino-NAD+ + H2O <=> AMP + Nicotinate D-ribonucleotide (R03004, EC 3.6.1.9). Catalysed by nucleoside triphosphate diphosphatase: shn_09655.
  Nicotinate D-ribonucleotide <=> Nicotinate D-ribonucleoside. Nicotinate D-ribonucleotide + H2O <=> Nicotinate D-ribonucleoside + Orthophosphate (R03346, EC 3.1.3.5). Catalysed by 5'/3'-nucleotidase: shn_07945; 5'-nucleotidase / UDP-sugar diphosphatase: shn_15300.
  Nicotinate D-ribonucleoside <=> Nicotinate. Nicotinate D-ribonucleoside + Orthophosphate <=> Nicotinate + alpha-D-Ribose 1-phosphate + H+ (R02295, EC 2.4.2.1). Catalysed by purine-nucleoside phosphorylase: shn_21030.
  NAD+ <=> NADP+. ATP + NAD+ <=> ADP + NADP+ (R00104, EC 2.7.1.23). Catalysed by NAD+ kinase: shn_07365.
  NAD+ <=> NADP+. NADPH + NAD+ <=> NADP+ + NADH (R00112, EC 1.6.1.1). Catalysed by NAD(P) transhydrogenase: shn_08055.
  NAD+ <=> NADP+. NADPH + NAD+ + H+ <=> NADP+ + NADH + H+ (R13176, EC 7.1.1.1). Catalysed by proton-translocating NAD(P)+ transhydrogenase subunit alpha: shn_14660, shn_15585, shn_15590, shn_17510, shn_28890; proton-translocating NAD(P)+ transhydrogenase subunit beta: pntB (shn_14655), shn_15580, pntB (shn_17505), pntB (shn_28895).
  dGDP <=> dGTP. dGTP + Pyruvate <=> dGDP + Phosphoenolpyruvate (R01858, EC 2.7.1.40). Catalysed by pyruvate kinase: shn_15235.
  dGDP <=> dGMP. ATP + dGMP <=> ADP + dGDP (R02090, EC 2.7.4.8). Catalysed by guanylate kinase: shn_06350.
  dCDP <=> dCMP. ATP + dCMP <=> ADP + dCDP (R01665, EC 2.7.4.25). Catalysed by CMP/dCMP kinase: shn_01370.
  Links Enzyme N6-(lipoyl)lysine + 4-Methyl-2-oxopentanoate and [Dihydrolipoyllysine-residue (2-methylpropanoyl)transferase] S-(3-methylbutanoyl)dihydrolipoyllysine. 4-Methyl-2-oxopentanoate + Enzyme N6-(lipoyl)lysine <=> [Dihydrolipoyllysine-residue (2-methylpropanoyl)transferase] S-(3-methylbutanoyl)dihydrolipoyllysine + CO2 (R01702, EC 1.2.4.4). Catalysed by 2-oxoisovalerate dehydrogenase E1 component subunit alpha: shn_32700; 2-oxoisovalerate dehydrogenase E1 component subunit beta: shn_32695; 2-oxoisovalerate dehydrogenase E1 component: shn_32490.
  L-Alanine <=> Pyruvate. L-Alanine + NAD+ + H2O <=> Pyruvate + Ammonia + NADH + H+ (R00396, EC 1.4.1.1). Catalysed by alanine dehydrogenase: shn_07760.
  L-Alanine <=> D-Alanine (R00401, EC 5.1.1.1). Catalysed by alanine racemase: shn_06270, shn_28105.
  2,3-Dihydroxytoluene <=> 2-Hydroxy-6-keto-2,4-heptadienoate. 2,3-Dihydroxytoluene + Oxygen <=> 2-Hydroxy-6-keto-2,4-heptadienoate (R04089, EC 1.13.11.2). Catalysed by catechol 2,3-dioxygenase: shn_05310.
  Formate <=> CO2. Formate + NAD+ <=> H+ + CO2 + NADH (R00519, EC 1.17.1.9). Catalysed by formate dehydrogenase: shn_27615; formate dehydrogenase major subunit: shn_19075; formate dehydrogenase iron-sulfur subunit: shn_19065; formate dehydrogenase subunit delta: shn_19085; formate dehydrogenase subunit gamma: shn_19060.
  L-Citrulline <=> L-Arginine. L-Arginine + H2O <=> L-Citrulline + Ammonia (R00552, EC 3.5.3.6). Catalysed by arginine deiminase: shn_20415, shn_30650.
  4-Guanidinobutanamide <=> 4-Guanidinobutanoate. 4-Guanidinobutanamide + H2O <=> 4-Guanidinobutanoate + Ammonia (R03180, EC 3.5.1.4). Catalysed by amidase: amiE, shn_11170, shn_26220.
  5-Guanidino-2-oxopentanoate <=> 4-Guanidinobutanal. 5-Guanidino-2-oxopentanoate <=> 4-Guanidinobutanal + CO2 (R03178, EC 4.1.1.75). Catalysed by 5-guanidino-2-oxopentanoate decarboxylase: shn_17240.
  D-Arginine <=> 5-Guanidino-2-oxopentanoate. D-Arginine + 2-Oxo acid <=> 5-Guanidino-2-oxopentanoate + D-Amino acid (R02924, EC 2.6.1.21). Catalysed by D-alanine transaminase: shn_09670, shn_23010.
  L-Arginine <=> 5-Guanidino-2-oxopentanoate. L-Arginine + Pyruvate <=> 5-Guanidino-2-oxopentanoate + L-Alanine (R08197, EC 2.6.1.84). Catalysed by arginine:pyruvate transaminase: shn_00815.
  L-Arginine <=> Octopine. Octopine + H2O + Acceptor <=> L-Arginine + Pyruvate + Reduced acceptor (R12707). Catalysed by octopine oxidase subunit A: shn_16960; octopine oxidase subunit B: shn_16970.
  Indole <=> L-Tryptophan. L-Serine + Indole <=> L-Tryptophan + H2O (R00674, EC 4.2.1.20). Catalysed by tryptophan synthase alpha chain: shn_20085; tryptophan synthase beta chain: shn_20080.
  Pyridoxal phosphate <=> Pyridoxamine phosphate. Pyridoxamine phosphate + H2O + Oxygen <=> Pyridoxal phosphate + Ammonia + Hydrogen peroxide (R00277, EC 1.4.3.5). Catalysed by pyridoxamine 5'-phosphate oxidase: shn_04215.
  Pyridoxamine phosphate <=> Pyridoxamine. ATP + Pyridoxamine <=> ADP + Pyridoxamine phosphate (R02493, EC 2.7.1.35). Catalysed by pyridoxine kinase: shn_19830.
  D-Gluconic acid <=> D-Glucono-1,5-lactone. D-Glucono-1,5-lactone + H2O <=> D-Gluconic acid (R01519, EC 3.1.1.17). Catalysed by gluconolactonase: shn_26155, shn_32750.
  D-Glucono-1,5-lactone <=> D-Glucose. D-Glucose + Ubiquinone <=> D-Glucono-1,5-lactone + Ubiquinol (R06620, EC 1.1.5.2). Catalysed by quinoprotein glucose dehydrogenase: shn_05260.
  D-Gluconic acid <=> 6-Phospho-D-gluconate. ATP + D-Gluconic acid <=> ADP + 6-Phospho-D-gluconate (R01737, EC 2.7.1.12). Catalysed by gluconokinase: shn_25390, shn_32785.
  2-Dehydro-3-deoxy-D-gluconate <=> (4S)-4,6-Dihydroxy-2,5-dioxohexanoate. 2-Dehydro-3-deoxy-D-gluconate + NAD+ <=> (4S)-4,6-Dihydroxy-2,5-dioxohexanoate + NADH + H+ (R01542, EC 1.1.1.127). Catalysed by 2-dehydro-3-deoxy-D-gluconate 5-dehydrogenase: shn_23375, shn_24320.
  O-Phospho-L-serine <=> L-Cysteine. O-Phospho-L-serine + Hydrogen sulfide <=> L-Cysteine + Orthophosphate (R07274, EC 2.5.1.47). Catalysed by cysteine synthase: shn_07795, shn_22305, shn_30065.
  Thymine <=> Thymidine. Thymidine + Orthophosphate <=> Thymine + 2-Deoxy-D-ribose 1-phosphate (R01570, EC 2.4.2.4). Catalysed by thymidine phosphorylase: shn_21040, shn_32175.
  Thymidine <=> dTMP. ATP + Thymidine <=> ADP + dTMP (R01567, EC 2.7.1.21). Catalysed by thymidine kinase: shn_13220.
  dTTP <=> dTMP. dTTP + H2O <=> dTMP + Diphosphate (R11323, EC 3.6.1.9, 3.6.1.-). Catalysed by nucleoside triphosphate diphosphatase: shn_09655; nucleoside triphosphate pyrophosphatase: shn_01010, shn_19950.
  Thymidine <=> dTMP. dTMP + H2O <=> Thymidine + Orthophosphate (R01569, EC 3.1.3.5, 3.1.3.89). Catalysed by 5'/3'-nucleotidase: shn_07945; 5'-nucleotidase: shn_06110; 5'-nucleotidase / UDP-sugar diphosphatase: shn_15300.
  3-Hydroxypimeloyl-CoA <=> 3-Oxopimeloyl-CoA. 3-Hydroxypimeloyl-CoA + NAD+ <=> 3-Oxopimeloyl-CoA + NADH + H+ (R05305, EC 1.1.1.35). Catalysed by 3-hydroxyacyl-CoA dehydrogenase / enoyl-CoA hydratase / 3-hydroxybutyryl-CoA epimerase: shn_00690; 3-hydroxyacyl-CoA dehydrogenase: shn_16000, shn_32545.
  Biotin <=> Biotinyl-5'-AMP. ATP + Biotin <=> Diphosphate + Biotinyl-5'-AMP (R01074, EC 6.3.4.15). Catalysed by BirA family transcriptional regulator, biotin operon repressor / biotin---[acetyl-CoA-carboxylase] ligase: shn_07090.
  Biotinyl-5'-AMP <=> Holo-[carboxylase]. Biotinyl-5'-AMP + Apo-[carboxylase] <=> AMP + Holo-[carboxylase] (R05145, EC 6.3.4.15). Catalysed by BirA family transcriptional regulator, biotin operon repressor / biotin---[acetyl-CoA-carboxylase] ligase: shn_07090.
  (S)-Allantoin <=> (R)(-)-Allantoin (R03925, EC 5.1.99.3). Catalysed by allantoin racemase: shn_16460, shn_29060.
  (S)-Ureidoglycine <=> (S)-Ureidoglycolate. (S)-Ureidoglycine + H2O <=> (S)-Ureidoglycolate + Ammonia (R05554, EC 3.5.3.26). Catalysed by (S)-ureidoglycine aminohydrolase: shn_16330.
  (S)-Ureidoglycolate <=> Urea. (S)-Ureidoglycolate <=> Glyoxylate + Urea (R00776, EC 4.3.2.3). Catalysed by ureidoglycolate lyase: shn_13390, shn_20600.
  Urea <=> Urea-1-carboxylate. ATP + Urea + HCO3- <=> ADP + Orthophosphate + Urea-1-carboxylate (R00774, EC 6.3.4.6). Catalysed by urea/guanidine carboxylase: shn_27785.
  Urea <=> HCO3-. Urea + 2 H2O <=> HCO3- + 2 Ammonia (R13420, EC 3.5.1.5). Catalysed by urease subunit alpha: shn_14345; urease subunit beta: shn_14360; urease subunit gamma: shn_14370.
  HCO3- <=> CO2. HCO3- + H+ <=> CO2 + H2O (R10092, EC 4.2.1.1). Catalysed by carbonic anhydrase: shn_19825, shn_21305.
  Maltose <=> D-Glucose. Maltose + H2O <=> 2 D-Glucose (R00028, EC 3.2.1.20). Catalysed by alpha-glucosidase: shn_01800, shn_13280.
  S-Adenosyl-L-homocysteine <=> S-Inosyl-L-homocysteine. S-Adenosyl-L-homocysteine + H2O <=> S-Inosyl-L-homocysteine + Ammonia (R00193, EC 3.5.4.28). Catalysed by 5-methylthioadenosine/S-adenosylhomocysteine deaminase: shn_12325, shn_28820.
  4a-Hydroxytetrahydrobiopterin <=> Dihydrobiopterin. 4a-Hydroxytetrahydrobiopterin <=> Dihydrobiopterin + H2O (R04734, EC 4.2.1.96). Catalysed by 4a-hydroxytetrahydrobiopterin dehydratase: shn_19365.
  Tetrahydrobiopterin <=> 7,8-Dihydrobiopterin. Tetrahydrobiopterin + NADP+ <=> 7,8-Dihydrobiopterin + NADPH + H+ (R11765, EC 1.5.1.3). Catalysed by dihydrofolate reductase: shn_11090.
  L-Ornithine <=> L-Proline. L-Ornithine <=> L-Proline + Ammonia (R00671, EC 4.3.1.12). Catalysed by ornithine cyclodeaminase: shn_29375.
  Naringenin <=> Naringenin 7-O-beta-D-glucoside. Naringenin 7-O-beta-D-glucoside + H2O <=> Naringenin + beta-D-Glucose (R13081, EC 3.2.1.21). Catalysed by beta-glucosidase: shn_15740.
  Tyramine <=> 4-Hydroxyphenylacetaldehyde. Tyramine + H2O + Oxygen <=> 4-Hydroxyphenylacetaldehyde + Ammonia + Hydrogen peroxide (R02382, EC 1.4.3.21). Catalysed by primary-amine oxidase: shn_15985.
  1,3-Diaminopropane <=> 3-Aminopropanal. 1,3-Diaminopropane + Oxygen + H2O <=> 3-Aminopropanal + Ammonia + Hydrogen peroxide (R03139, EC 1.4.3.21). Catalysed by primary-amine oxidase: shn_15985.
  (S)-4-Hydroxymandelonitrile <=> Dhurrin. Dhurrin + H2O <=> (S)-4-Hydroxymandelonitrile + beta-D-Glucose (R10035, EC 3.2.1.21). Catalysed by beta-glucosidase: shn_15740.
  Reduced FMN <=> FMN. Reduced FMN + NADP+ <=> FMN + NADPH + H+ (R05706, EC 1.5.1.38). Catalysed by FMN reductase: shn_25805.
  Reduced FMN <=> Dimethylbenzimidazole. Reduced FMN + Oxygen <=> Dimethylbenzimidazole + D-Erythrose 4-phosphate + H2O (R09083, EC 1.13.11.79). Catalysed by 5,6-dimethylbenzimidazole synthase: shn_09920.
  Reduced FMN <=> Prenylated FMNH2. Dimethylallyl phosphate + Reduced FMN <=> Prenylated FMNH2 + Orthophosphate (R11225, EC 2.5.1.129). Catalysed by flavin prenyltransferase: shn_16610.
  2-Hydroxyhepta-2,4-dienedioate <=> 2,4-Dihydroxyhept-2-enedioate. 2-Hydroxyhepta-2,4-dienedioate + H2O <=> 2,4-Dihydroxyhept-2-enedioate (R06897, EC 4.2.1.-). Catalysed by 2-oxo-hept-3-ene-1,7-dioate hydratase: shn_16305.
  2-Oxohept-3-enedioate <=> 2,4-Dihydroxyhept-2-enedioate. 2-Oxohept-3-enedioate + H2O <=> 2,4-Dihydroxyhept-2-enedioate (R04132, EC 4.2.1.-). Catalysed by 2-oxo-hept-3-ene-1,7-dioate hydratase: shn_16305.
  L-Ribulose 5-phosphate <=> L-Ribulose. ATP + L-Ribulose <=> ADP + L-Ribulose 5-phosphate (R02439, EC 2.7.1.16). Catalysed by L-ribulokinase: shn_04535, shn_32460.
  Formaldehyde <=> S-(Hydroxymethyl)glutathione. Glutathione + Formaldehyde <=> S-(Hydroxymethyl)glutathione (R06982, EC 4.4.1.22). Catalysed by S-(hydroxymethyl)glutathione synthase: shn_31780.
  S-(Hydroxymethyl)glutathione <=> S-Formylglutathione. S-(Hydroxymethyl)glutathione + NAD+ <=> S-Formylglutathione + NADH + H+ (R06983, EC 1.1.1.284). Catalysed by S-(hydroxymethyl)glutathione dehydrogenase / alcohol dehydrogenase: shn_08985, shn_31775.
  S-Formylglutathione <=> Formate. S-Formylglutathione + H2O <=> Formate + Glutathione (R00527, EC 3.1.2.12). Catalysed by S-formylglutathione hydrolase: shn_09005.
  N-Methyl-L-glutamate <=> Formaldehyde. N-Methyl-L-glutamate + Acceptor + H2O <=> L-Glutamate + Formaldehyde + Reduced acceptor (R00609, EC 1.5.99.5). Catalysed by methylglutamate dehydrogenase subunit A: shn_14430; methylglutamate dehydrogenase subunit B: shn_14425; methylglutamate dehydrogenase subunit C: shn_14420; methylglutamate dehydrogenase subunit D: shn_14415.
  Dimethylamine <=> Methylamine. Dimethylamine + H2O + Electron-transferring flavoprotein <=> Methylamine + Formaldehyde + Reduced electron-transferring flavoprotein (R01588, EC 1.5.8.1). Catalysed by dimethylamine/trimethylamine dehydrogenase: shn_10745, shn_30205.
  Trimethylamine <=> Dimethylamine. Trimethylamine + H2O + Electron-transferring flavoprotein <=> Dimethylamine + Formaldehyde + Reduced electron-transferring flavoprotein (R02511, EC 1.5.8.2). Catalysed by dimethylamine/trimethylamine dehydrogenase: shn_10745, shn_30205.
  D-Galacturonate <=> D-Galactaro-1,5-lactone. D-Galacturonate + NAD+ <=> D-Galactaro-1,5-lactone + NADH + H+ (R10841, EC 1.1.1.203). Catalysed by uronate dehydrogenase: shn_22915.
  D-Galactaro-1,4-lactone <=> 5-Dehydro-4-deoxy-D-glucarate (R10847, EC 5.5.1.27). Catalysed by D-galactarolactone cycloisomerase: shn_28795.
  Molybdoenzyme molybdenum cofactor <=> Guanylyl molybdenum cofactor. Molybdoenzyme molybdenum cofactor + GTP <=> Guanylyl molybdenum cofactor + Diphosphate (R11581, EC 2.7.7.77). Catalysed by molybdenum cofactor guanylyltransferase: shn_10070.
  Molybdoenzyme molybdenum cofactor <=> Cytidylyl molybdenum cofactor. Molybdoenzyme molybdenum cofactor + CTP <=> Cytidylyl molybdenum cofactor + Diphosphate (R11582, EC 2.7.7.76). Catalysed by molybdenum cofactor cytidylyltransferase: shn_09175.
  Ureidoacrylate <=> Aminoacrylate. Ureidoacrylate + H2O <=> Aminoacrylate + Carbamate (R09980, EC 3.5.1.110). Catalysed by ureidoacrylate peracid hydrolase: shn_28850.
  Dopamine <=> 3,4-Dihydroxyphenylacetaldehyde. Dopamine + H2O + Oxygen <=> 3,4-Dihydroxyphenylacetaldehyde + Ammonia + Hydrogen peroxide (R04300, EC 1.4.3.21). Catalysed by primary-amine oxidase: shn_15985.
  5-Oxoproline <=> L-Glutamate. ATP + 5-Oxoproline + 2 H2O <=> ADP + Orthophosphate + L-Glutamate (R00251, EC 3.5.2.9). Catalysed by 5-oxoprolinase (ATP-hydrolysing) subunit A: shn_02560, shn_23745, shn_27770; 5-oxoprolinase (ATP-hydrolysing) subunit C: shn_02555.
  Propanoate <=> Propanoyl-CoA. ATP + Propanoate + CoA <=> AMP + Diphosphate + Propanoyl-CoA (R00925, EC 6.2.1.1, 6.2.1.17). Catalysed by acetyl-CoA synthetase: shn_18415, shn_19870; propionyl-CoA synthetase: prpE (shn_19880).
  Propanoate <=> Propanoyl-CoA. Acetyl-CoA + Propanoate <=> Acetate + Propanoyl-CoA (R00928, EC 2.8.3.1). Catalysed by propionate CoA-transferase: shn_02835, shn_15895.
  Propanoate <=> Propanoyl phosphate. ATP + Propanoate <=> ADP + Propanoyl phosphate (R01353, EC 2.7.2.1). Catalysed by acetate kinase: shn_20500, shn_22090, shn_30020.
  D-Tagatose 1,6-bisphosphate <=> D-Glyceraldehyde 3-phosphate. D-Tagatose 1,6-bisphosphate <=> Glycerone phosphate + D-Glyceraldehyde 3-phosphate (R01069, EC 4.1.2.40). Catalysed by tagatose 1,6-diphosphate aldolase: shn_28780.
  myo-Inositol 4-phosphate <=> myo-Inositol. myo-Inositol 4-phosphate + H2O <=> myo-Inositol + Orthophosphate (R01186, EC 3.1.3.25). Catalysed by myo-inositol-1(or 4)-monophosphatase: shn_03690, shn_15185, shn_26575, shn_26595.
  Glycerone <=> Glycerone phosphate. Phosphoenolpyruvate + Glycerone <=> Pyruvate + Glycerone phosphate (R01012, EC 2.7.1.121). Catalysed by phosphoenolpyruvate---glycerone phosphotransferase subunit DhaK: shn_29760, shn_29775; phosphoenolpyruvate---glycerone phosphotransferase subunit DhaL: shn_27195, shn_29765, shn_29780.
  Glycerone <=> Glycerol. Glycerol + NAD+ <=> Glycerone + NADH + H+ (R01034, EC 1.1.1.6). Catalysed by glycerol dehydrogenase: shn_23455.
  N-Carbamoylputrescine <=> Putrescine. N-Carbamoylputrescine + H2O <=> Putrescine + CO2 + Ammonia (R01152, EC 3.5.1.53). Catalysed by N-carbamoylputrescine amidase: shn_23180.
  4-Aminobutyraldehyde <=> 4-Aminobutanoate. 4-Aminobutyraldehyde + NADP+ + H2O <=> 4-Aminobutanoate + NADPH + H+ (R01986, EC 1.2.1.3). Catalysed by aldehyde dehydrogenase (NAD+): shn_17265.
  4-Aminobutyraldehyde <=> 4-Aminobutanoate. 4-Aminobutyraldehyde + NAD+ + H2O <=> 4-Aminobutanoate + NADH + H+ (R02549, EC 1.2.1.19, 1.2.1.3). Catalysed by aldehyde dehydrogenase (NAD+): shn_17265; aminobutyraldehyde dehydrogenase: shn_12175.
  N-Methylputrescine <=> 1-Methylpyrrolinium. N-Methylputrescine + Oxygen + H+ <=> 1-Methylpyrrolinium + Hydrogen peroxide + Ammonia (R04027, EC 1.4.3.21). Catalysed by primary-amine oxidase: shn_15985.
  Putrescine <=> 4-Aminobutyraldehyde. Putrescine + Pyruvate <=> 4-Aminobutyraldehyde + L-Alanine (R08714, EC 2.6.1.113). Catalysed by putrescine---pyruvate transaminase: shn_05705.
  Carboxyspermidine <=> Spermidine. Carboxyspermidine <=> Spermidine + CO2 (R09081, EC 4.1.1.96). Catalysed by carboxynorspermidine decarboxylase: shn_03305.
  5-Hydroxy-N-formylkynurenine <=> 5-Hydroxykynurenine. 5-Hydroxy-N-formylkynurenine + H2O <=> 5-Hydroxykynurenine + Formate (R04911, EC 3.5.1.9). Catalysed by arylformamidase: shn_16205.
  3,4-Dihydroxymandelaldehyde <=> 3,4-Dihydroxyphenylethyleneglycol. 3,4-Dihydroxyphenylethyleneglycol + NAD+ <=> 3,4-Dihydroxymandelaldehyde + NADH + H+ (R04880, EC 1.1.1.1). Catalysed by alcohol dehydrogenase: shn_12460; S-(hydroxymethyl)glutathione dehydrogenase / alcohol dehydrogenase: shn_08985, shn_31775; alcohol dehydrogenase, propanol-preferring: shn_20430.
  Creatine <=> Sarcosine. Creatine + H2O <=> Sarcosine + Urea (R01566, EC 3.5.3.3). Catalysed by creatinase: shn_25500.
  Creatinine <=> Creatine. Creatinine + H2O <=> Creatine (R01884, EC 3.5.2.10). Catalysed by creatinine amidohydrolase: shn_15635, shn_17120, shn_27485.
  Creatinine <=> N-Methylhydantoin. Creatinine + H2O <=> N-Methylhydantoin + Ammonia (R02922, EC 3.5.4.21). Catalysed by cytosine/creatinine deaminase: shn_17135, shn_28855, shn_32645.
  N-Methylhydantoin <=> N-Carbamoylsarcosine. ATP + N-Methylhydantoin + 2 H2O <=> ADP + Orthophosphate + N-Carbamoylsarcosine (R03187, EC 3.5.2.14). Catalysed by N-methylhydantoinase A: shn_22810, shn_22905; N-methylhydantoinase B: shn_22815, shn_22910.
  L-Glutamate 5-semialdehyde <=> L-Glutamate. L-Glutamate 5-semialdehyde + NAD+ + H2O <=> L-Glutamate + NADH + H+ (R00245, EC 1.2.1.88). Catalysed by RHH-type transcriptional regulator, proline utilization regulon repressor / proline dehydrogenase / delta 1-pyrroline-5-carboxylate dehydrogenase: putA.
  3'-Phosphoadenylyl sulfate <=> Adenylyl sulfate. 3'-Phosphoadenylyl sulfate + H2O <=> Adenylyl sulfate + Orthophosphate (R00508, EC 3.1.3.7). Catalysed by 3'(2'), 5'-bisphosphate nucleotidase: shn_14435.
  Parapyruvate <=> Pyruvate. Parapyruvate <=> 2 Pyruvate (R00008, EC 4.1.3.17). Catalysed by 4-hydroxy-4-methyl-2-oxoglutarate aldolase: shn_02600, shn_17230, shn_23500.
  Galactitol <=> D-Tagatose. Galactitol + NAD+ <=> D-Tagatose + NADH + H+ (R02928, EC 1.1.1.16). Catalysed by galactitol 2-dehydrogenase / sorbitol dehydrogenase: shn_04565, shn_14200.
  D-Galactose <=> D-Galactono-1,4-lactone. D-Galactose + NAD+ <=> D-Galactono-1,4-lactone + NADH + H+ (R01094, EC 1.1.1.48). Catalysed by D-galactose 1-dehydrogenase: shn_06395; galactose dehydrogenase: shn_03770.
  D-Galactose <=> D-Galactono-1,4-lactone. D-Galactose + NADP+ <=> D-Galactono-1,4-lactone + NADPH + H+ (R01097, EC 1.1.1.120, 1.1.1.48). Catalysed by D-galactose 1-dehydrogenase: shn_06395; galactose dehydrogenase: shn_03770.
  UDP-L-arabinose <=> UDP-L-arabinofuranose (R09009, EC 5.4.99.9). Catalysed by UDP-galactopyranose mutase: shn_01650.
  sn-Glycerol 3-phosphate <=> Glycerone phosphate. sn-Glycerol 3-phosphate + NAD+ <=> Glycerone phosphate + NADH + H+ (R00842, EC 1.1.1.94). Catalysed by glycerol-3-phosphate dehydrogenase (NAD(P)+): shn_18695.
  sn-Glycerol 3-phosphate <=> Glycerone phosphate. sn-Glycerol 3-phosphate + NADP+ <=> Glycerone phosphate + NADPH + H+ (R00844, EC 1.1.1.94). Catalysed by glycerol-3-phosphate dehydrogenase (NAD(P)+): shn_18695.
  sn-Glycerol 3-phosphate <=> Glycerol. ATP + Glycerol <=> ADP + sn-Glycerol 3-phosphate (R00847, EC 2.7.1.30). Catalysed by glycerol kinase: shn_13350, shn_14720, shn_27065.
  sn-Glycerol 3-phosphate <=> Glycerone phosphate. sn-Glycerol 3-phosphate + FAD <=> Glycerone phosphate + FADH2 (R00848, EC 1.1.5.3). Catalysed by glycerol-3-phosphate dehydrogenase: shn_14710, shn_19035, shn_23700, shn_23850.
  sn-Glycerol 3-phosphate <=> 1-Acyl-sn-glycerol 3-phosphate. Acyl phosphate + sn-Glycerol 3-phosphate <=> 1-Acyl-sn-glycerol 3-phosphate + Orthophosphate (R12241, EC 2.3.1.275). Catalysed by acyl phosphate:glycerol-3-phosphate acyltransferase: shn_07205.
  Acylglycerone phosphate <=> O-Alkylglycerone phosphate. Acylglycerone phosphate + Long-chain alcohol <=> O-Alkylglycerone phosphate + Long-chain acid anion (R04311, EC 2.5.1.26). Catalysed by alkyldihydroxyacetonephosphate synthase: shn_23425.
  1-Organyl-2-lyso-sn-glycero-3-phosphocholine <=> 1-Radyl-2-acyl-sn-glycero-3-phosphocholine. 1-Radyl-2-acyl-sn-glycero-3-phosphocholine + H2O <=> 1-Organyl-2-lyso-sn-glycero-3-phosphocholine + Carboxylate (R07387, EC 3.1.1.4). Catalysed by phospholipase A1/A2: shn_22080.
  1,2-Diacyl-sn-glycerol <=> Phosphatidate. ATP + 1,2-Diacyl-sn-glycerol <=> ADP + Phosphatidate (R02240, EC 2.7.1.107). Catalysed by diacylglycerol kinase (ATP): shn_10120.
  N-Acetyl-D-glucosamine 6-phosphate <=> D-Glucosamine 6-phosphate. N-Acetyl-D-glucosamine 6-phosphate + H2O <=> D-Glucosamine 6-phosphate + Acetate (R02059, EC 3.5.1.25). Catalysed by N-acetylglucosamine-6-phosphate deacetylase: shn_11320.
  N-Acetyl-D-glucosamine 6-phosphate <=> N-Acetyl-D-mannosamine 6-phosphate (R02087, EC 5.1.3.9). Catalysed by N-acylglucosamine-6-phosphate 2-epimerase: shn_29850; N-acetylmannosamine-6-phosphate 2-epimerase / N-acetylmannosamine kinase: shn_29845.
  N-Acetyl-D-glucosamine 6-phosphate <=> N-Acetylmuramic acid 6-phosphate. (R)-Lactate + N-Acetyl-D-glucosamine 6-phosphate <=> N-Acetylmuramic acid 6-phosphate + H2O (R08555, EC 4.2.1.126). Catalysed by N-acetylmuramic acid 6-phosphate etherase: shn_11300.
  1-Aminocyclopropane-1-carboxylate <=> 2-Oxobutanoate. 1-Aminocyclopropane-1-carboxylate + H2O <=> 2-Oxobutanoate + Ammonia (R00997, EC 3.5.99.7). Catalysed by 1-aminocyclopropane-1-carboxylate deaminase: shn_25900.
  Globotriaosylceramide <=> Globoside. H2O + Globoside <=> N-Acetyl-D-galactosamine + Globotriaosylceramide (R05963, EC 3.2.1.52). Catalysed by hexosaminidase: shn_16750.
  GM3 <=> GM2. GM2 + H2O <=> GM3 + N-Acetyl-D-galactosamine (R06004, EC 3.2.1.52). Catalysed by hexosaminidase: shn_16750.
  5-Dehydro-4-deoxy-D-glucuronate <=> (4S)-4,6-Dihydroxy-2,5-dioxohexanoate (R04383, EC 5.3.1.17). Catalysed by 4-deoxy-L-threo-5-hexosulose-uronate ketol-isomerase: shn_23370, shn_24350.
  4-Deoxy-L-threo-hex-4-enopyranuronate <=> 5-Dehydro-4-deoxy-D-glucuronate (R13196, EC 4.2.99.25). Catalysed by unsaturated pyranuronate lyase: shn_23380.
  CDP-diacylglycerol <=> Phosphatidylglycerophosphate. CDP-diacylglycerol + sn-Glycerol 3-phosphate <=> CMP + Phosphatidylglycerophosphate (R01801, EC 2.7.8.5). Catalysed by CDP-diacylglycerol---glycerol-3-phosphate 3-phosphatidyltransferase: shn_06485.
  Cardiolipin <=> Phosphatidylglycerol. 2 Phosphatidylglycerol <=> Cardiolipin + Glycerol (R07390, EC 2.7.8.-). Catalysed by cardiolipin synthase A/B: shn_21780.
  D-Glucose 6-phosphate <=> D-Glucose. ATP + D-Glucose <=> ADP + D-Glucose 6-phosphate (R00299, EC 2.7.1.2). Catalysed by glucokinase: shn_16650, shn_21180; glucokinase: shn_23795, shn_25295.
  D-Glucose 6-phosphate <=> D-Fructose 6-phosphate (R00771, EC 5.3.1.9). Catalysed by glucose-6-phosphate isomerase: shn_00425.
  D-Ornithine <=> 5-Amino-2-oxopentanoic acid. D-Ornithine + 2-Oxo acid <=> 5-Amino-2-oxopentanoic acid + D-Amino acid (R02459, EC 2.6.1.21). Catalysed by D-alanine transaminase: shn_09670, shn_23010.
  Lactosylceramide sulfate <=> Gangliotriaosylceramide-II3 sulfate. Gangliotriaosylceramide-II3 sulfate + H2O <=> Lactosylceramide sulfate + N-Acetyl-D-galactosamine (R12963, EC 3.2.1.52). Catalysed by hexosaminidase: shn_16750.
  Glutathione <=> Cys-Gly. Glutathione + H2O <=> Cys-Gly + L-Glutamate (R00494, EC 3.4.19.13). Catalysed by gamma-glutamyltranspeptidase / glutathione hydrolase: shn_06850.
  Cys-Gly <=> Glycine + L-Cysteine. Cys-Gly + H2O <=> L-Cysteine + Glycine (R00899, EC 3.4.11.1, 3.4.11.2). Catalysed by leucyl aminopeptidase: shn_06385, shn_21130; aminopeptidase N: shn_05615.
  Glutathione <=> (5-L-Glutamyl)-L-amino acid. Glutathione + L-Amino acid <=> Cys-Gly + (5-L-Glutamyl)-L-amino acid (R01262, EC 2.3.2.2). Catalysed by gamma-glutamyltranspeptidase / glutathione hydrolase: shn_06850.
  Glutathione <=> R-S-Glutathione. RX + Glutathione <=> Halide + R-S-Glutathione (R03522, EC 2.5.1.18). Catalysed by glutathione S-transferase: shn_05005, shn_06510, shn_08580, shn_08725, shn_09900, shn_12280, shn_13375, shn_19275, shn_19335, shn_22200, shn_28980, shn_29360.
  R-S-Glutathione <=> R-S-Cysteinylglycine. R-S-Glutathione + H2O <=> R-S-Cysteinylglycine + L-Glutamate (R03916, EC 2.3.2.2). Catalysed by gamma-glutamyltranspeptidase / glutathione hydrolase: shn_06850.
  R-S-Cysteinylglycine <=> S-Substituted L-cysteine. R-S-Cysteinylglycine + H2O <=> S-Substituted L-cysteine + Glycine (R04951, EC 3.4.11.1, 3.4.11.2). Catalysed by leucyl aminopeptidase: shn_06385, shn_21130; aminopeptidase N: shn_05615.
  Glutathione disulfide <=> Glutathione. 2 Glutathione + NADP+ <=> Glutathione disulfide + NADPH + H+ (R00115, EC 1.8.1.7). Catalysed by glutathione reductase (NADPH): shn_09975.
  Glutathione <=> 5-Oxoproline + Cys-Gly. Glutathione <=> Cys-Gly + 5-Oxoproline (R11861, EC 4.3.2.7). Catalysed by glutathione-specific gamma-glutamylcyclotransferase: shn_17710.
  Glutathione disulfide <=> Glutathione. 2 Glutathione + ROOH <=> Glutathione disulfide + H2O + ROH (R12578, EC 1.11.1.27). Catalysed by glutaredoxin/glutathione-dependent peroxiredoxin: shn_04290.
  L-Fuculose 1-phosphate <=> Glycerone phosphate. L-Fuculose 1-phosphate <=> Glycerone phosphate + (S)-Lactaldehyde (R02262, EC 4.1.2.17). Catalysed by L-fuculose-phosphate aldolase: shn_32505.
  L-Fucose <=> L-Fucono-1,5-lactone. L-Fucose + NAD+ <=> L-Fucono-1,5-lactone + NADH + H+ (R08926, EC 1.1.1.122). Catalysed by D-threo-aldose 1-dehydrogenase: shn_02850.
  (R)-2,3-Dihydroxypropane-1-sulfonate <=> (2R)-3-Sulfolactate. (R)-2,3-Dihydroxypropane-1-sulfonate + 2 NAD+ + H2O <=> (2R)-3-Sulfolactate + 2 NADH + 2 H+ (R09545, EC 1.1.1.308). Catalysed by sulfopropanediol 3-dehydrogenase: shn_14670, shn_29190.
  Nitroalkane <=> Nitrite. Ethylnitronate + Oxygen + Reduced FMN <=> Acetaldehyde + Nitrite + FMN + H2O (R00025, EC 1.13.12.16). Catalysed by nitronate monooxygenase: shn_00505.
  Peptide <=> L-Proline. Peptide + H2O <=> L-Proline + Peptide (R00135, EC 3.4.11.5). Catalysed by proline iminopeptidase: shn_06180, shn_34360.
  4-Carboxy-4-hydroxy-2-oxoadipate <=> Oxaloacetate. 4-Carboxy-4-hydroxy-2-oxoadipate <=> Oxaloacetate + Pyruvate (R00350, EC 4.1.3.17). Catalysed by 4-hydroxy-4-methyl-2-oxoglutarate aldolase: shn_02600, shn_17230, shn_23500.
  4-Hydroxy-2-oxoglutarate <=> Glyoxylate. 4-Hydroxy-2-oxoglutarate <=> Pyruvate + Glyoxylate (R00470, EC 4.1.3.42). Catalysed by 2-dehydro-3-deoxyphosphogluconate aldolase / (4S)-4-hydroxy-2-oxoglutarate aldolase: shn_15720.
  L-Asparagine <=> L-Aspartate. L-Asparagine + H2O <=> L-Aspartate + Ammonia (R00485, EC 3.5.1.1). Catalysed by L-asparaginase / beta-aspartyl-peptidase: shn_27470.
  L-Asparagine <=> L-Aspartate. ATP + L-Aspartate + L-Glutamine + H2O <=> AMP + Diphosphate + L-Asparagine + L-Glutamate (R00578, EC 6.3.5.4). Catalysed by asparagine synthase (glutamine-hydrolysing): shn_23830, shn_31460.
  ITP <=> IMP. ITP + H2O <=> IMP + Diphosphate (R00720, EC 3.6.1.66). Catalysed by XTP/dITP diphosphohydrolase: shn_00025; nucleoside triphosphate diphosphatase: shn_09655.
  ITP <=> IDP. ATP + IDP <=> ADP + ITP (R00722, EC 2.7.4.6). Catalysed by nucleoside-diphosphate kinase: shn_06450.
  Ethanol <=> Acetaldehyde. Ethanol + NAD+ <=> Acetaldehyde + NADH + H+ (R00754, EC 1.1.1.1). Catalysed by alcohol dehydrogenase: shn_12460; S-(hydroxymethyl)glutathione dehydrogenase / alcohol dehydrogenase: shn_08985, shn_31775; alcohol dehydrogenase, propanol-preferring: shn_20430; alcohol / (R,R)-butanediol / aldehyde dehydrogenase: shn_30815.
